caujManual5a (davinsaviro/21soilGEMs): Biosynthesis of type II polyketide products
Organism: an organism or community that the file does not name
17 reactions and 8 genes.

- NADPH + Oxygen + H+ + Anhydrotetracycline <=> H2O + NADP+ + 5a,11a-Dehydrotetracycline in the cytoplasm. anhydrotetracycline,NADPH:oxygen oxidoreductase (6-hydroxylating) (EC 1.14.13.38), encoded by Cau_ji_chr_4142. Included by getKEGGModelForOrganism (using HMMs)
- NADPH + Oxygen + H+ + 5a,11a-Dehydrotetracycline <=> H2O + NADP+ + 5a,11a-Dehydrooxytetracycline in the cytoplasm. 5a,11a-dehydrotetracycline,NADPH:oxygen oxidoreductase (5-hydroxylating) (EC 1.14.13.234), encoded by Cau_ji_chr_4142. Included by getKEGGModelForOrganism (using HMMs)
- NADPH + Oxygen + H+ + 4-Hydroxy-6-methylpretetramide <=> H2O + NADP+ + 4-Keto-anhydrotetracycline in the cytoplasm. 4-hydroxy-6-methylpretetramide,NADPH:oxygen oxidoreductase (12a-hydroxylating) (EC 1.14.13.233), encoded by Cau_ji_chr_0692. Included by getKEGGModelForOrganism (using HMMs)
- 2 NADPH + 2 Oxygen + 2 H+ + 6-Methylpretetramide <=> 2 H2O + 2 NADP+ + 4-Keto-anhydrotetracycline in the cytoplasm. 6-methylpretetramide,NADPH:oxygen oxidoreductase (4,12a-hydroxylating) (EC 1.14.13.232, 1.14.13.233), encoded by Cau_ji_chr_0692. Included by getKEGGModelForOrganism (using HMMs)
- NAD+ + Reduced FMN <=> NADH + FMN + H+ in the cytoplasm. FMNH2:NAD+ oxidoreductase (EC 1.5.1.36, 1.5.1.39, 1.5.1.41, 1.5.1.42), encoded by Cau_ji_chr_3110 or Cau_ji_chr_2760. Included by getKEGGModelForOrganism (using HMMs)
- Tetrangomycin <=> Rabelomycin in the cytoplasm. rxn04491, encoded by Cau_ji_chr_4142. Included by getKEGGModelForOrganism (using HMMs)
- UWM6 <=> Rabelomycin in the cytoplasm. R09341, encoded by Cau_ji_chr_4142. Included by getKEGGModelForOrganism (using HMMs)
- Rabelomycin <=> 11-Deoxylandomycinone in the cytoplasm. R09346, encoded by Cau_ji_chr_4142. Included by getKEGGModelForOrganism (using HMMs)
- S-Adenosyl-L-methionine + Pretetramid <=> S-Adenosyl-L-homocysteine + 6-Methylpretetramide in the cytoplasm. S-adenosyl-L-methionine:pretetramid C-methyltransferase (EC 2.1.1.-), encoded by Cau_ji_pla_0237. Included by getKEGGModelForOrganism (using HMMs)
- S-Adenosyl-L-methionine + 8-Demethyl-8-alpha-L-rhamnosyltetracenomycin C <=> S-Adenosyl-L-homocysteine + 8-Demethyl-8-(2-O-methyl-alpha-L-rhamnosyl)tetracenomycin C in the cytoplasm. S-adenosyl-L-methionine:8-demethyl-8-alpha-L-rhamnosyltetracenomycin-C 2'-O-methyltransferase (EC 2.1.1.305), encoded by Cau_ji_chr_2061. Included by getKEGGModelForOrganism (using HMMs)
- S-Adenosyl-L-methionine + 8-Demethyl-8-(2-O-methyl-alpha-L-rhamnosyl)tetracenomycin C <=> S-Adenosyl-L-homocysteine + 8-Demethyl-8-(2,3-di-O-methyl-alpha-L-rhamnosyl)tetracenomycin C in the cytoplasm. S-adenosyl-L-methionine:8-demethyl-8-(2-methoxy-alpha-L-rhamnosyl)tetracenomycin-C 3'-O-methyltransferase (EC 2.1.1.306), encoded by Cau_ji_chr_2061. Included by getKEGGModelForOrganism (using HMMs)
- 7,9,12-Octaketide intermediate 3 <=> H2O + Octaketide bicyclic intermediate in the cytoplasm. R09305 (EC 4.-.-.-), encoded by Cau_ji_chr_4078. Included by getKEGGModelForOrganism (using HMMs)
- NADPH + H+ + Octaketide bicyclic intermediate <=> NADP+ + (R)-Chiral alcohol in the cytoplasm. R09309 (EC 1.1.1.-), encoded by Cau_ji_chr_0966. Included by getKEGGModelForOrganism (using HMMs)
- (R)-Chiral alcohol <=> (R)-Hemiketal in the cytoplasm. R09310, encoded by Cau_ji_chr_0966. Included by getKEGGModelForOrganism (using HMMs)
- UWM6 <=> H2O + 2,3-Dehydro-UWM6 in the cytoplasm. R09342, encoded by Cau_ji_chr_4142. Included by getKEGGModelForOrganism (using HMMs)
- 2,3-Dehydro-UWM6 => Dehydrorabelomycin in the cytoplasm. R09343, encoded by Cau_ji_chr_4142. Included by getKEGGModelForOrganism (using HMMs)
- dTDP-L-rhamnose + 8-Demethyltetracenomycin C <=> dTDP + 8-Demethyl-8-alpha-L-rhamnosyltetracenomycin C in the cytoplasm. dTDP-beta-L-rhamnose:8-demethyltetracenomycin-C alpha-L-rhamnosyltransferase (EC 2.4.1.331), encoded by Cau_ji_chr_2061. Included by getKEGGModelForOrganism (using HMMs)